A KEGG organism pathway
Organism: Paenibacillus stellifer (Prokaryotes > Bacteria > Bacilli > Paenibacillus)
Projected from a reference pathway through KEGG orthologs, so not all of it need apply to this organism.
Only part of this genome's gene assignments is listed here.

[Reaction sequence 1 (genes listed for only part of it)]
1. Nitrate => Nitrite. Reaction R00791 or R00794 or R00796 or R00798.
2. Nitrite => Ammonia. Ammonia + 2 H2O + 6 Oxidized ferredoxin <=> Nitrite + 6 Reduced ferredoxin + 6 H+ (R00790, EC 1.7.7.1). Catalysed by ferredoxin-nitrite reductase: PSTEL_24590. Alternatively: Ammonia + 3 NAD+ + 2 H2O <=> Nitrite + 3 NADH + 3 H+ (R00787, EC 1.7.1.4). Catalysed by nitrite reductase [NAD(P)H] small subunit: PSTEL_18440, PSTEL_23280; nitrite reductase [NAD(P)H] large subunit: PSTEL_18445, PSTEL_23285. Alternatively: Ammonia + 3 NADP+ + 2 H2O <=> Nitrite + 3 NADPH + 3 H+ (R00789, EC 1.7.1.4). Catalysed by nitrite reductase [NAD(P)H] small subunit: PSTEL_18440, PSTEL_23280; nitrite reductase [NAD(P)H] large subunit: PSTEL_18445, PSTEL_23285.

[Further reactions]
  Nitrogen => Ammonia. 16 ATP + Nitrogen + 8 Reduced ferredoxin + 8 H+ + 16 H2O <=> 16 Orthophosphate + 16 ADP + 8 Oxidized ferredoxin + 2 Ammonia + Hydrogen (R05185, EC 1.18.6.1). Catalysed by nitrogenase delta subunit: PSTEL_11455; nitrogenase molybdenum-iron protein alpha chain: PSTEL_06660, PSTEL_07865, PSTEL_11450, PSTEL_15935, PSTEL_17080, PSTEL_20995; nitrogenase iron protein NifH: PSTEL_06670, nifH (PSTEL_11445), PSTEL_23435; nitrogenase molybdenum-iron protein beta chain: PSTEL_06655, PSTEL_07870, PSTEL_11460, PSTEL_15930, PSTEL_17085, PSTEL_20990.

This pathway is Nitrogen cycle - Paenibacillus stellifer.
KEGG pathway pste01310
Class: Pathway map

[Modules complete in this genome]
  Nitrogen fixation, nitrogen => ammonia (M00175)
